One subsystem of AGORA2 Salmonella enterica subsp enterica serovar Typhimurium str STm3, a genome-scale metabolic model of Salmonella enterica subsp enterica serovar Typhimurium str STm3, version 2.01: 17 reactions and 23 genes.

1. 5aizc decarboxylase, EC 4.1.1.21
   5-amino-1-(5-phospho-D-ribosyl)imidazole-4-carboxylate + proton -> 5-amino-1-(5-phospho-D-ribosyl)imidazole + Carbon dioxide  (cytosol)
   Genes: (B573_RS30080 and B573_RS30085) or B573_RS30080 or B573_RS30085
   MetaNetX MNXR81638

2. 5-Hydroxyisourate amidohydrolase
   5-Hydroxyisourate + Water <-> 5-Hydroxy-2-oxo-4-ureido-2,5-dihydro-1H-imidazole-5-carboxylate + proton  (cytosol)
   Genes: WP_000126580.1 or B573_RS43140 or WP_000459930.1

3. Adenosine Deaminase, EC 3.5.4.4
   Adenosine + Water + proton -> Inosine + Ammonium  (cytosol)
   Genes: WP_000565569.1 or B573_RS45160
   Rhea 24411; KEGG R01560; MetaNetX MNXR95432

4. Purine-Nucleoside Phosphorylase (Inosine), EC 2.4.2.1, 2.4.2.15
   Inosine + hydrogenphosphate <-> Hypoxanthine + alpha-D-Ribose 1-phosphate  (cytosol)
   Genes: B573_RS37060 or B573_RS45225 or (WP_000224870.1 or WP_001119761.1)
   Rhea 27649; KEGG R01863; MetaNetX MNXR103347

5. Purine-Nucleoside Phosphorylase (Deoxyinosine), EC 2.4.2.1, 2.4.2.4
   Deoxyinosine + hydrogenphosphate <-> 2-Deoxy-D-ribose 1-phosphate + Hypoxanthine  (cytosol)
   Genes: B573_RS37060 or B573_RS45225 or (WP_001119761.1 or WP_000224870.1)
   Rhea 27753; KEGG R02748; MetaNetX MNXR103348

6. Purine-Nucleoside Phosphorylase (Deoxyadenosine), EC 2.4.2.1
   2-deoxyadenosine + hydrogenphosphate <-> 2-Deoxy-D-ribose 1-phosphate + Adenine  (cytosol)
   Genes: B573_RS37060 or B573_RS45225 or (WP_001119761.1 or WP_000224870.1)
   Rhea 27745; KEGG R02557; MetaNetX MNXR103344

7. Purine-Nucleoside Phosphorylase (Deoxyguanosine), EC 2.4.2.1, 2.4.2.4
   Deoxyguanosine + hydrogenphosphate <-> 2-Deoxy-D-ribose 1-phosphate + Guanine  (cytosol)
   Genes: B573_RS37060 or B573_RS45225 or (WP_000224870.1 or WP_001119761.1)
   Rhea 27741; KEGG R01969; MetaNetX MNXR103346

8. Guanine Deaminase, EC 3.5.4.3
   Guanine + Water + proton -> Ammonium + Xanthine  (cytosol)
   Genes: WP_000565569.1 or B573_RS45160
   Rhea 14668; KEGG R01676; MetaNetX MNXR100464

9. Xanthine phosphoribosyltransferase, reversible, EC 2.4.2.22, 2.4.2.8
   Diphosphate + Xanthosine 5-phosphate <-> 5-Phospho-alpha-D-ribose 1-diphosphate + Xanthine  (cytosol)
   Genes: B573_RS32440 or B573_RS38495 or WP_001292018.1
   MetaNetX MNXR70076

10. Purine-Nucleoside Phosphorylase (Guanosine), EC 2.4.2.1, 2.4.2.15
   Guanosine + hydrogenphosphate <-> Guanine + alpha-D-Ribose 1-phosphate  (cytosol)
   Genes: B573_RS37060 or B573_RS45225 or (WP_000224870.1 or WP_001119761.1)
   Rhea 13236; KEGG R02147; MetaNetX MNXR103345

11. Purine nucleoside:orthophosphate ribosyltransferase
   Nebularine + hydrogenphosphate <-> Purine + alpha-D-Ribose 1-phosphate  (cytosol)
   Genes: WP_000224870.1 or WP_001119761.1

12. adenosine hydrolase, EC 3.2.2.8
   Adenosine + Water -> Adenine + D-ribose  (cytosol)
   Genes: B573_RS36670
   MetaNetX MNXR68287

13. allantoinase, EC 3.5.2.5
   Allantoin + Water -> allantoate + proton  (cytosol)
   Genes: B573_RS30030
   MetaNetX MNXR81659

14. Allantoate amidinohydrolase, EC 3.5.3.4
   allantoate + Water <-> (-)-Ureidoglycolate + Urea  (cytosol)
   Genes: WP_000195682.1
   MetaNetX MNXR665

15. ureidoglycolate dehydrogenase, EC 1.1.1.154
   Nicotinamide adenine dinucleotide + (-)-Ureidoglycolate -> proton + Nicotinamide adenine dinucleotide - reduced + Oxalureate  (cytosol)
   Genes: (WP_000104231.1 or B573_RS30055 or WP_000703934.1) or (WP_000703934.1 or B573_RS30055 or WP_000104231.1)
   MetaNetX MNXR5296

16. (S)-urdglyc[c]:nad[c]P+ oxidoreductase, EC 1.1.1.154
   Nicotinamide adenine dinucleotide phosphate + (-)-Ureidoglycolate <-> proton + Nicotinamide adenine dinucleotide phosphate - reduced + Oxalureate  (cytosol)
   Genes: (WP_000104231.1 or B573_RS30055 or WP_000703934.1) or (WP_000104231.1 or B573_RS30055 or WP_000703934.1)
   MetaNetX MNXR6856

17. 5-Nucleotidase (IMP), EC 3.1.3.5, 3.1.3.99
   Water + IMP -> Inosine + hydrogenphosphate  (cytosol)
   Genes: B573_RS29890 or B573_RS36750 or B573_RS33590
   Rhea 27721; KEGG R01126; MetaNetX MNXR102030

Genes: B573_RS30080, B573_RS30085, WP_000126580.1, B573_RS43140, WP_000459930.1, WP_000565569.1, B573_RS45160, B573_RS36670, WP_000195682.1, B573_RS30030, B573_RS29890, B573_RS36750, B573_RS33590, WP_000224870.1, WP_001119761.1, B573_RS37060, B573_RS45225, WP_000104231.1, B573_RS30055, WP_000703934.1, B573_RS32440, B573_RS38495, WP_001292018.1

Subsystem: Purine catabolism